AGORA2 Streptococcus agalactiae GB00555: Folate metabolism
Organism: Streptococcus agalactiae GB00555
28 reactions and 27 genes.

- chorismate + L-glutamine -> 4-amino-4-deoxychorismate + L-glutamate in the cytosol. 4-amino-4-deoxychorismate synthase (EC 2.6.1.85), encoded by 1154919.3.125_22.peg or 1154919.3.684_21.peg.
- 4-amino-4-deoxychorismate -> 4-Aminobenzoate + H+ + Pyruvate in the cytosol. 4-aminobenzoate synthase (EC 4.1.3.38), encoded by 1154919.3.125_22.peg.
- 2-Amino-4-hydroxy-6-hydroxymethyl-7,8-dihydropteridine + 4-Aminobenzoate -> Dihydropteroate + H2O in the cytosol. dihydropteroate synthase (EC 2.5.1.15), encoded by (SAG0328_RS115420 or folP [WP_000690157.1]) or aroA [WP_000772014.1].
- ATP + Dihydropteroate + L-glutamate -> ADP + 7,8-Dihydrofolate + H+ + phosphate in the cytosol. dihydrofolate synthase (EC 6.3.2.12), encoded by 1154919.3.1175_11_19.peg.
- 7,8-Dihydrofolate + NADP+ <-> Folate + NADPH in the cytosol. dihydrofolate reductase (EC 1.5.1.3), encoded by SAG0328_RS117270 or WP_000358401.1 or QOR44_RS06445 [WP_000166043.1].
- 7,8-Dihydrofolate + H+ + NADPH <-> NADP+ + 5,6,7,8-Tetrahydrofolate in the cytosol. Dihydrofolate Reductase (EC 1.5.1.3), encoded by 1154919.3.799_12.peg.
- 5-formyltetrahydrofolate(2-) + L-glutamate <-> H+ + N-Formyl-L-glutamate + 5,6,7,8-Tetrahydrofolate in the cytosol. 5-Formyltetrahydrofolate:L-glutamate N-formiminotransferase, encoded by fmt [WP_000163893.1] or SAG0328_RS112710.
- ATP + L-glutamate + 5,6,7,8-Tetrahydrofolate -> ADP + H+ + phosphate + Tetrahydrofolyl-[Glu](2) in the cytosol. TetrahydrofolateL-glutamate gamma-ligase (ADP-forming) (EC 6.3.2.17), encoded by 1154919.3.1175_11_19.peg.
- ATP + Formate + 5,6,7,8-Tetrahydrofolate -> 10-Formyltetrahydrofolate + ADP + phosphate in the cytosol. Formate-Tetrahydrofolate Ligase (EC 6.3.2.17), encoded by WP_000845309.1 or SAG0328_RS115145.
- 10-Formyltetrahydrofolate + ATP + 4 L-glutamate -> 10-formyltetrahydrofolate-[Glu](5) + ADP + 3 H2O + H+ + phosphate in the cytosol. Folylpolyglutamate Synthetase (10Fthf) (EC 6.3.2.17), encoded by SAG0328_RS115430 and (WP_000222113.1 or SAG0328_RS115430).
- H2O + 5,10-Methenyltetrahydrofolate <-> 10-Formyltetrahydrofolate + H+ in the cytosol. Methenyltetrahydrofolate Cyclohydrolase (EC 3.5.4.9), encoded by (WP_000845309.1 or SAG0328_RS115145) or (SAG0328_RS117660 and SAG0328_RS117660).
- 5-Formiminotetrahydrofolate + L-glutamate <-> N-Formimidoyl-L-glutamate + H+ + 5,6,7,8-Tetrahydrofolate in the cytosol. Glutamate formiminotransferase (EC 2.1.2.5) @ Glutamate formyltransferase, encoded by fmt [WP_000163893.1] or SAG0328_RS112710.
- Glycine + NAD+ + 5,6,7,8-Tetrahydrofolate -> CO2 + 5,10-Methylenetetrahydrofolate + NADH + Ammonium in the cytosol. Glycine Cleavage System (EC 2.1.2.10), encoded by WP_000685111.1 or SAG0328_RS112900.
- 5-Methyltetrahydrofolate + NADP+ <-> 2 H+ + 5,10-Methylenetetrahydrofolate + NADPH in the cytosol. methylenetetrahydrofolate reductase NADPH2 (EC 1.5.1.20), encoded by SAG0328_RS118150.
- 5,10-Methylenetetrahydrofolate + NADP+ <-> 5,10-Methenyltetrahydrofolate + NADPH in the cytosol. Methylenetetrahydrofolate Dehydrogenase (NADP) (EC 1.5.1.5), encoded by SAG0328_RS117660 and SAG0328_RS117660.
- 5-formyltetrahydrofolate(2-) + H+ <-> H2O + 5,10-Methenyltetrahydrofolate in the cytosol. aminomethyltransferase, encoded by SAG0328_RS112900 or WP_000685111.1.
- N2-Formyl-N1-(5-phospho-D-ribosyl)glycinamide + 2 H+ + 5,6,7,8-Tetrahydrofolate <-> N1-(5-Phospho-D-ribosyl)glycinamide + H2O + 5,10-Methenyltetrahydrofolate in the cytosol. rxn03005, encoded by SAG0328_RS112900 or WP_000685111.1.
- 2-Amino-4-hydroxy-6-hydroxymethyl-7,8-dihydropteridine diphosphate + 4-Aminobenzoate -> Dihydropteroate + Diphosphate in the cytosol. dihydropteroate synthase (EC 2.5.1.15), encoded by 1154919.3.1177.peg.
- meso-2,6-Diaminoheptanedioate + H2O + NADP+ <-> H+ + L-2-Amino-6-oxopimelate + NADPH + Ammonium in the cytosol. Meso-diaminopimelate D-dehydrogenase (EC 1.4.1.16), encoded by WP_000200435.1.
- 7,8-dihydroneopterin 3-triphosphate(4-) + H2O -> Dihydroneopterin monophosphate + H+ + Diphosphate in the cytosol. Dihydroneopterin triphosphate pyrophosphatase (EC 3.6.1.-), no gene assigned.
- Dihydroneopterin monophosphate + H2O -> Dihydroneopterin + phosphate in the cytosol. Dihydroneopterin monophosphate dephosphorylase (EC 3.6.1.-), no gene assigned.
- Dihydroneopterin -> 2-Amino-4-hydroxy-6-hydroxymethyl-7,8-dihydropteridine + glycolaldehyde in the cytosol. dihydroneopterin aldolase (EC 4.1.2.25), encoded by 1154919.3.1178_7.peg.
- 2-Amino-4-hydroxy-6-hydroxymethyl-7,8-dihydropteridine + ATP -> 2-Amino-4-hydroxy-6-hydroxymethyl-7,8-dihydropteridine diphosphate + AMP + H+ in the cytosol. 2-amino-4-hydroxy-6-hydroxymethyldihydropteridine diphosphokinase (EC 2.7.6.3), encoded by 1154919.3.1179.peg.
- 5-formyltetrahydrofolate(2-) + ATP -> ADP + 5,10-Methenyltetrahydrofolate + phosphate in the cytosol. 5-Formethyltetrahydrofolate Cyclo-Ligase (EC 6.3.3.2), encoded by SAG0328_RS111955 or WP_000412413.1.
- GTP + H2O -> Formamidopyrimidine nucleoside triphosphate in the cytosol. GTP 7, 8-8, 9-Dihydrolase (EC 3.5.4.16), encoded by SAG0328_RS115425.
- Formamidopyrimidine nucleoside triphosphate + H2O -> 2,5-Diaminopyrimidine nucleoside triphosphate + Formate + H+ in the cytosol. Formamidopyrimidine Nucleoside Triphosphate 7, 8-8, 9-Dihydrolase (EC 3.5.4.16), encoded by SAG0328_RS115425.
- 2,5-Diaminopyrimidine nucleoside triphosphate -> 2,5-Diamino-6-(5-triphosphoryl-3,4-trihydroxy-2-oxopentyl)- amino-4-oxopyrimidine in the cytosol. GTP 7, 8-8, 9-Dihydrolase (EC 3.5.4.16), encoded by SAG0328_RS115425.
- 7,8-dihydroneopterin 3-triphosphate(4-) + H2O -> 2,5-Diamino-6-(5-triphosphoryl-3,4-trihydroxy-2-oxopentyl)- amino-4-oxopyrimidine in the cytosol. 2-Amino-4-Hydroxy-6- (Erythro-1, 2, 3-Trihydroxypropyl) Dihydropteridine Triphosphate 7, 8-8, 9-Dihydrolase (EC 3.5.4.16), encoded by SAG0328_RS115425.